# Lysosome - Rhizobium sp. N1341
KEGG pathway rhn04142
Organism: Rhizobium sp. N1341 (Prokaryotes > Bacteria > Alphaproteobacteria > Rhizobium)
The steps and any description are KEGG's general ones. This genome's genes are matched to them by orthology.
Class: Cellular Processes > Transport and catabolism

Lysosomes are membrane-delimited organelles in animal cells serving as the cell's main digestive compartment to which all sorts of macromolecules are delivered for degradation. They contain more than 40 hydrolases in an acidic environment (pH of about 5). After synthesis in the ER, lysosomal enzymes are decorated with mannose-6-phosphate residues, which are recognized by mannose-6-phosphate receptors in the trans-Golgi network. They are packaged into clathrin-coated vesicles and are transported to late endosomes. Substances for digestion are acquired by the lysosomes via a series of processes including endocytosis, phagocytosis, and autophagy.

## Genes
- AMJ98_PB00065: glycoside hydrolase protein [K01217; EC 3.2.1.76]
- AMJ98_PB00057: alpha-L-fucosidase protein [K01206; EC 3.2.1.51]
- AMJ98_PE00396: alpha-L-fucosidase protein [K01206; EC 3.2.1.51]
- AMJ98_CH03922: beta-N-acetylhexosaminidase protein [K12373; EC 3.2.1.52]
- AMJ98_PD00406: beta-N-acetylhexosaminidase protein [K12373; EC 3.2.1.52]
- AMJ98_CH00496: glycoside hydrolase family 2 protein [K01192; EC 3.2.1.25]
- AMJ98_CH02516: glycoside hydrolase family 2 protein [K01192; EC 3.2.1.25]
- AMJ98_CH04275: glycoside hydrolase family 2 protein [K01192; EC 3.2.1.25]
